# Cardiolipin Biosynthesis CL(13:0/15:0/i-15:0/a-25:0) (SMP0666802)

Organism: Rattus norvegicus
Category: Metabolite Pathway / Metabolic
Propagated by homology from SMP0226088

## Summary
Cardiolipin (CL) is an important component of the inner mitochondrial membrane where it constitutes about 20% of the total lipid composition. It is essential for the optimal function of numerous enzymes that are involved in mitochondrial energy metabolism (Wikipedia). Cardiolipin biosynthesis occurs mainly in the mitochondria, but there also exists an alternative synthesis route for CDP-diacylglycerol that takes place in the endoplasmic reticulum. This second route may supplement this pathway. All membrane-localized enzymes are coloured dark green in the image. First, dihydroxyacetone phosphate (or glycerone phosphate) from glycolysis is used by the cytosolic enzyme glycerol-3-phosphate dehydrogenase [NAD(+)] to synthesize sn-glycerol 3-phosphate. Second, the mitochondrial outer membrane enzyme glycerol-3-phosphate acyltransferase esterifies an acyl-group to the sn-1 position of sn-glycerol 3-phosphate to form 1-acyl-sn-glycerol 3-phosphate (lysophosphatidic acid or LPA). Third, the enzyme 1-acyl-sn-glycerol-3-phosphate acyltransferase converts LPA into phosphatidic acid (PA or 1,2-diacyl-sn-glycerol 3-phosphate) by esterifying an acyl-group to the sn-2 position of the glycerol backbone. PA is then transferred to the inner mitochondrial membrane to continue cardiolipin synthesis. Fourth, magnesium-dependent phosphatidate cytidylyltransferase catalyzes the conversion of PA into CDP-diacylglycerol. Fifth, CDP-diacylglycerol--glycerol-3-phosphate 3-phosphatidyltransferase synthesizes phosphatidylglycerophosphate (PGP). Sixth, phosphatidylglycerophosphatase and protein-tyrosine phosphatase dephosphorylates PGP to form phosphatidylglycerol (PG). Last, cardiolipin synthase catalyzes the synthesis of cardiolipin by transferring a phosphatidyl group from a second CDP-diacylglycerol to PG. It requires a divalent metal cation cofactor.

## References
PMID 15057822, PMID 22673903, PMID 15489334, PMID 15632090